A KEGG organism pathway
Organism: Mesorhizobium ciceri CC1192 (Prokaryotes > Bacteria > Alphaproteobacteria > Mesorhizobium)
Genes are placed on KEGG's reference pathway by orthology. The organism may not use every step.

Reactions:
  di-trans,poly-cis-Undecaprenyl diphosphate => di-trans,poly-cis-Undecaprenyl phosphate. di-trans,poly-cis-Undecaprenyl diphosphate + H2O <=> di-trans,poly-cis-Undecaprenyl phosphate + Orthophosphate (R05627, EC 3.6.1.27). Catalysed by undecaprenyl-diphosphatase: A4R28_05500, A4R28_24605; undecaprenyl-diphosphatase: A4R28_24360.

The pathway described above: Teichoic acid biosynthesis - Mesorhizobium ciceri CC1192
KEGG pathway mcic00552
Class: Metabolism > Glycan biosynthesis and metabolism

Teichoic acids (TAs) are a class of cell surface glycopolymers found in the cell wall of Gram-positive bacteria. They are anionic polymers consisting of glycerol phosphate (GroP) or ribitol phosphate (RboP) repeat units linked by phosphodiester bonds. There are two types of teichoic acids: wall teichoic acid (WTA), which is attached to peptidoglycan by a disaccharide linkage unit, and lipoteichoic acid (LTA), which is attached to the plasma membrane by the Glc-DAG anchor. The repat units of both WTA and LTA may further be modified by glycosyl residues and/or D-alanine esters, generating structural variations.
